One subsystem of MGYG000316505.gff (ParkinsonLab/ChickenGIT_modeling), a genome-scale metabolic model of an organism or community that the file does not name: 3 reactions and 1 gene.

reaction | equation | compartment | EC | gene rule | PMID
L-Glutamine amidohydrolase | H2O + L-Glutamine => NH3 + L-Glutamate | cytosol | 3.5.1.38, 3.5.1.2 | - | -
L-Glutamate:tRNA(Glu) ligase (AMP-forming) | ATP + L-Glutamate + tRNA-Glu => PPi + H+ + AMP + L-Glutamyl-tRNA-Glu | cytosol | 6.1.1.24 | MGYG000316505_6_43239_41623 | -
D-Glutamine amidohydrolase | H2O + D-Glutamine => NH3 + D-Glutamate | cytosol | 3.5.1.38, 3.5.1.2 | - | -

Subsystem: glutaminyl-tRNAgln biosynthesis via transamidation